Pathway: Folate biosynthesis - Salmonella enterica subsp. enterica serovar Pullorum
KEGG pathway seep00790
Organism: Salmonella enterica subsp. enterica serovar Pullorum (Prokaryotes > Bacteria > Enterobacteria > Salmonella)
Derived from the reference map by orthology, which does not show that the pathway is active here.
Class: Metabolism > Metabolism of cofactors and vitamins

## Tetrahydrofolate biosynthesis, GTP => THF (module M00126, complete in this genome)
Step 1: GTP => Formamidopyrimidine nucleoside triphosphate. GTP + H2O <=> Formamidopyrimidine nucleoside triphosphate (R00428, EC 3.5.4.16). Catalysed by GTP cyclohydrolase IA: I137_03160.
Step 2: Formamidopyrimidine nucleoside triphosphate => 2,5-Diaminopyrimidine nucleoside triphosphate. Formamidopyrimidine nucleoside triphosphate + H2O <=> 2,5-Diaminopyrimidine nucleoside triphosphate + Formate (R05046, EC 3.5.4.16). Catalysed by GTP cyclohydrolase IA: I137_03160.
Step 3: 2,5-Diaminopyrimidine nucleoside triphosphate <=> 2,5-Diamino-6-(5'-triphosphoryl-3',4'-trihydroxy-2'-oxopentyl)-amino-4-oxopyrimidine (R05048, EC 3.5.4.16). Catalysed by GTP cyclohydrolase IA: I137_03160.
Step 4: 2,5-Diamino-6-(5'-triphosphoryl-3',4'-trihydroxy-2'-oxopentyl)-amino-4-oxopyrimidine => 7,8-Dihydroneopterin 3'-triphosphate. 7,8-Dihydroneopterin 3'-triphosphate + H2O <=> 2,5-Diamino-6-(5'-triphosphoryl-3',4'-trihydroxy-2'-oxopentyl)-amino-4-oxopyrimidine (R04639, EC 3.5.4.16). Catalysed by GTP cyclohydrolase IA: I137_03160.
Step 5: 7,8-Dihydroneopterin 3'-triphosphate => Dihydroneopterin phosphate. 7,8-Dihydroneopterin 3'-triphosphate + H2O <=> Dihydroneopterin phosphate + Diphosphate (R04638, EC 3.6.1.67). Catalysed by dihydroneopterin triphosphate diphosphatase: nudB (I137_08100).
Step 6: Dihydroneopterin phosphate => 7,8-Dihydroneopterin. Reaction R04621. No gene is listed for this step.
Step 7: 7,8-Dihydroneopterin => 6-(Hydroxymethyl)-7,8-dihydropterin. 7,8-Dihydroneopterin <=> Glycolaldehyde + 6-(Hydroxymethyl)-7,8-dihydropterin (R03504, EC 4.1.2.25). Catalysed by 7,8-dihydroneopterin aldolase/epimerase/oxygenase: folB (I137_15355).
Step 8: 6-(Hydroxymethyl)-7,8-dihydropterin => 6-Hydroxymethyl-7,8-dihydropterin diphosphate. ATP + 6-(Hydroxymethyl)-7,8-dihydropterin <=> AMP + 6-Hydroxymethyl-7,8-dihydropterin diphosphate (R03503, EC 2.7.6.3). Catalysed by 2-amino-4-hydroxy-6-hydroxymethyldihydropteridine diphosphokinase: I137_00895.
Step 9: From the product of step 7: 6-(Hydroxymethyl)-7,8-dihydropterin => Dihydropteroate. 6-(Hydroxymethyl)-7,8-dihydropterin + 4-Aminobenzoate <=> Dihydropteroate + H2O (R03066, EC 2.5.1.15). Catalysed by dihydropteroate synthase: folP (I137_15755).
Step 10: From the product of step 8: 6-Hydroxymethyl-7,8-dihydropterin diphosphate => Dihydropteroate. 6-Hydroxymethyl-7,8-dihydropterin diphosphate + 4-Aminobenzoate <=> Diphosphate + Dihydropteroate (R03067, EC 2.5.1.15). Catalysed by dihydropteroate synthase: folP.
Step 11: Dihydropteroate => Dihydrofolate. ATP + Dihydropteroate + L-Glutamate <=> ADP + Orthophosphate + Dihydrofolate (R02237, EC 6.3.2.12, 6.3.2.17). Catalysed by dihydrofolate synthase / folylpolyglutamate synthase: I137_02390.
Step 12: Dihydrofolate <=> Tetrahydrofolate. Tetrahydrofolate + NAD+ <=> Dihydrofolate + NADH + H+ (R00936, EC 1.5.1.3). Catalysed by dihydrofolate reductase: folA (I137_00405). Alternatively: Tetrahydrofolate + NADP+ <=> Dihydrofolate + NADPH + H+ (R00939, EC 1.5.1.3). Catalysed by dihydrofolate reductase: folA.

## PreQ1 biosynthesis, GTP => 7-Aminomethyl-7-deazaguanine (module M00988, complete in this genome)
Step 1: GTP => Formamidopyrimidine nucleoside triphosphate. Reaction R00428 (I137_03160), as in step 1 of module M00126.
Step 2: Formamidopyrimidine nucleoside triphosphate => 2,5-Diaminopyrimidine nucleoside triphosphate. Reaction R05046 (I137_03160), as in step 2 of module M00126.
Step 3: 2,5-Diaminopyrimidine nucleoside triphosphate => 2,5-Diamino-6-(5'-triphosphoryl-3',4'-trihydroxy-2'-oxopentyl)-amino-4-oxopyrimidine. Reaction R05048 (I137_03160), as in step 3 of module M00126.
Step 4: 2,5-Diamino-6-(5'-triphosphoryl-3',4'-trihydroxy-2'-oxopentyl)-amino-4-oxopyrimidine => 7,8-Dihydroneopterin 3'-triphosphate. Reaction R04639 (I137_03160), as in step 4 of module M00126.
Step 5: 7,8-Dihydroneopterin 3'-triphosphate => 6-Carboxy-5,6,7,8-tetrahydropterin. 7,8-Dihydroneopterin 3'-triphosphate + H2O <=> 6-Carboxy-5,6,7,8-tetrahydropterin + Acetaldehyde + Triphosphate (R09959, EC 4.1.2.50). Catalysed by 6-pyruvoyltetrahydropterin/6-carboxytetrahydropterin synthase: I137_14040.
Step 6: 6-Carboxy-5,6,7,8-tetrahydropterin => 7-Carboxy-7-carbaguanine. 6-Carboxy-5,6,7,8-tetrahydropterin <=> 7-Carboxy-7-carbaguanine + Ammonia (R10002, EC 4.3.99.3). Catalysed by 7-carboxy-7-deazaguanine synthase: I137_14050.
Step 7: 7-Carboxy-7-carbaguanine => 7-Cyano-7-carbaguanine. 2 ATP + Ammonia + 7-Carboxy-7-carbaguanine <=> 2 AMP + 2 Diphosphate + 7-Cyano-7-carbaguanine (R09978, EC 6.3.4.20). Catalysed by 7-cyano-7-deazaguanine synthase: I137_11430.
Step 8: 7-Cyano-7-carbaguanine => 7-Aminomethyl-7-carbaguanine. 7-Aminomethyl-7-carbaguanine + 2 NADP+ <=> 7-Cyano-7-carbaguanine + 2 NADPH + 2 H+ (R07605, EC 1.7.1.13). Catalysed by 7-cyano-7-deazaguanine reductase: queF (I137_14150).

## Molybdenum cofactor biosynthesis, GTP => molybdenum cofactor (module M00880, complete in this genome)
Step 1: GTP => (8S)-3',8-Cyclo-7,8-dihydroguanosine 5'-triphosphate. GTP + S-Adenosyl-L-methionine + Reduced acceptor <=> (8S)-3',8-Cyclo-7,8-dihydroguanosine 5'-triphosphate + 5'-Deoxyadenosine + L-Methionine + Acceptor (R09394, EC 4.1.99.22). Catalysed by GTP 3',8-cyclase: moaA (I137_09885).
Step 2: (8S)-3',8-Cyclo-7,8-dihydroguanosine 5'-triphosphate => Precursor Z. (8S)-3',8-Cyclo-7,8-dihydroguanosine 5'-triphosphate + H2O <=> Precursor Z + Diphosphate (R11372, EC 4.6.1.17). Catalysed by cyclic pyranopterin monophosphate synthase: moaC (I137_09875).
Step 3: Precursor Z => Molybdopterin. Precursor Z + 2 Thiocarboxy-[sulfur-carrier protein] <=> Molybdopterin + 2 Sulfur-carrier protein (R09395, EC 2.8.1.12). Catalysed by molybdopterin synthase catalytic subunit: moaE (I137_09865).
Step 4: Molybdopterin => Adenylated molybdopterin. ATP + Molybdopterin <=> Diphosphate + Adenylated molybdopterin (R09726, EC 2.7.7.75). Catalysed by molybdopterin adenylyltransferase: I137_09880; molybdopterin adenylyltransferase: mogA (I137_00030).
Step 5: Adenylated molybdopterin => Molybdoenzyme molybdenum cofactor. Adenylated molybdopterin + Molybdate <=> Molybdoenzyme molybdenum cofactor + AMP + H2O (R09735, EC 2.10.1.1). Catalysed by molybdopterin molybdotransferase: I137_09670.

## Further reactions
- GTP => 2,5-Diamino-6-(5-phospho-D-ribosylamino)pyrimidin-4(3H)-one. GTP + 4 H2O <=> Formate + 2,5-Diamino-6-(5-phospho-D-ribosylamino)pyrimidin-4(3H)-one + 2 Orthophosphate (R00425, EC 3.5.4.25). Catalysed by GTP cyclohydrolase II: ribA (I137_06870).
- 7,8-Dihydroneopterin 3'-triphosphate => 6-Pyruvoyltetrahydropterin. 7,8-Dihydroneopterin 3'-triphosphate <=> 6-Pyruvoyltetrahydropterin + Triphosphate (R04286, EC 4.2.3.12). Catalysed by 6-pyruvoyltetrahydropterin/6-carboxytetrahydropterin synthase: I137_14040.
- 7,8-Dihydroneopterin => 7,8-Dihydroxanthopterin. 7,8-Dihydroneopterin + Oxygen <=> 7,8-Dihydroxanthopterin + Formate + Glycolaldehyde (R11037, EC 1.13.11.81). Catalysed by 7,8-dihydroneopterin aldolase/epimerase/oxygenase: folB.
- 7,8-Dihydroneopterin <=> 7,8-Dihydromonapterin (R11073, EC 5.1.99.8). Catalysed by 7,8-dihydroneopterin aldolase/epimerase/oxygenase: folB.
- 4-(beta-D-Ribofuranosyl)aniline 5'-phosphate + 6-Hydroxymethyl-7,8-dihydropterin diphosphate => N-[(7,8-Dihydropterin-6-yl)methyl]-4-(beta-D-ribofuranosyl)aniline 5'-phosphate. 6-Hydroxymethyl-7,8-dihydropterin diphosphate + 4-(beta-D-Ribofuranosyl)aniline 5'-phosphate <=> N-[(7,8-Dihydropterin-6-yl)methyl]-4-(beta-D-ribofuranosyl)aniline 5'-phosphate + Diphosphate (R10339, EC 2.5.1.105). Catalysed by 7,8-dihydropterin-6-yl-methyl-4-(beta-D-ribofuranosyl)aminobenzene 5'-phosphate synthase: I137_14045.
- Dihydrofolate <=> Folate. Dihydrofolate + NAD+ <=> Folate + NADH + H+ (R02235, EC 1.5.1.3). Catalysed by dihydrofolate reductase: folA.
- Folate => Tetrahydrofolate. Tetrahydrofolate + 2 NAD+ <=> Folate + 2 NADH + 2 H+ (R00937, EC 1.5.1.3). Catalysed by dihydrofolate reductase: folA.
- Tetrahydrofolate <=> THF-L-glutamate. ATP + Tetrahydrofolate + L-Glutamate <=> ADP + Orthophosphate + THF-L-glutamate (R00942, EC 6.3.2.17). Catalysed by dihydrofolate synthase / folylpolyglutamate synthase: I137_02390.
- Folate => Tetrahydrofolate. Tetrahydrofolate + 2 NADP+ <=> Folate + 2 NADPH + 2 H+ (R00940, EC 1.5.1.3). Catalysed by dihydrofolate reductase: folA.
- Dihydrofolate <=> Folate. Dihydrofolate + NADP+ <=> Folate + NADPH + H+ (R02236, EC 1.5.1.3). Catalysed by dihydrofolate reductase: folA.
- 7,8-Dihydrobiopterin => Tetrahydrobiopterin. Tetrahydrobiopterin + NADP+ <=> 7,8-Dihydrobiopterin + NADPH + H+ (R11765, EC 1.5.1.3). Catalysed by dihydrofolate reductase: folA.
- Molybdoenzyme molybdenum cofactor => Guanylyl molybdenum cofactor. Molybdoenzyme molybdenum cofactor + GTP <=> Guanylyl molybdenum cofactor + Diphosphate (R11581, EC 2.7.7.77). Catalysed by molybdenum cofactor guanylyltransferase: mobA (I137_17665).
- Chorismate => 4-Amino-4-deoxychorismate. Chorismate + L-Glutamine <=> 4-Amino-4-deoxychorismate + L-Glutamate (R01716, EC 2.6.1.85). Catalysed by para-aminobenzoate synthetase component II: I137_19665; para-aminobenzoate synthetase component I: pabB (I137_07415).
- 4-Amino-4-deoxychorismate => 4-Aminobenzoate. 4-Amino-4-deoxychorismate <=> 4-Aminobenzoate + Pyruvate (R05553, EC 4.1.3.38). Catalysed by 4-amino-4-deoxychorismate lyase: I137_04585.
- THF-polyglutamate <=> THF-polyglutamate. ATP + THF-polyglutamate(n) + L-Glutamate <=> ADP + Orthophosphate + THF-polyglutamate(n+1) (R04241, EC 6.3.2.17). Catalysed by dihydrofolate synthase / folylpolyglutamate synthase: I137_02390.

## Compounds on the reference map, across all species
GTP; Tetrahydrofolate; 5-Phospho-alpha-D-ribose 1-diphosphate; 4-Hydroxybenzoate; Chorismate; Glycolaldehyde; Dihydrobiopterin; Tetrahydrobiopterin; Dihydrofolate; Folate; 4-Aminobenzoate; Sepiapterin; Dihydropteroate; 5,6,7,8-Tetrahydromethanopterin; 6-(Hydroxymethyl)-7,8-dihydropterin; 2,5-Diamino-6-(5-phospho-D-ribosylamino)pyrimidin-4(3H)-one; Pyrimidodiazepine; 7,8-Dihydrobiopterin; THF-polyglutamate; 6-Pyruvoyltetrahydropterin; 6-Lactoyl-5,6,7,8-tetrahydropterin; 6-Hydroxymethyl-7,8-dihydropterin diphosphate; 7,8-Dihydroneopterin; 7,8-Dihydroneopterin 3'-triphosphate; Formamidopyrimidine nucleoside triphosphate; 2,5-Diaminopyrimidine nucleoside triphosphate; Molybdopterin; Dihydroneopterin phosphate; Neopterin; 7,8-Dihydromethanopterin; 2,5-Diamino-6-(5'-triphosphoryl-3',4'-trihydroxy-2'-oxopentyl)-amino-4-oxopyrimidine; Biopterin; THF-L-glutamate; 4-Amino-4-deoxychorismate; 4a-Hydroxytetrahydrobiopterin; 7-Cyano-7-carbaguanine; 7-Aminomethyl-7-carbaguanine; Molybdoenzyme molybdenum cofactor; Precursor Z; Tetrahydrosarcinapterin; Adenylated molybdopterin; Guanylyl molybdenum cofactor; 6-Carboxy-5,6,7,8-tetrahydropterin; 7-Carboxy-7-carbaguanine; L-threo-Tetrahydrobiopterin; 4-(beta-D-Ribofuranosyl)aniline 5'-phosphate; N-[(7,8-Dihydropterin-6-yl)methyl]-4-(beta-D-ribofuranosyl)aniline 5'-phosphate; 7,8-Dihydroneopterin 2'-phosphate; 7,8-Dihydroneopterin 2',3'-cyclic phosphate; 5,6,7,8-Tetrahydromonapterin; 7,8-Dihydromonapterin; 7,8-Dihydroxanthopterin; 7,8-Dihydromonapterin 3'-triphosphate; 4-(beta-D-Ribofuranosyl)phenol 5'-phosphate; (8S)-3',8-Cyclo-7,8-dihydroguanosine 5'-triphosphate; Cytidylyl molybdenum cofactor; Thio-molybdenum cofactor; 6-(1'-Hydroxy-2'-oxopropyl)-tetrahydropterin

## Modules complete in this genome
- Tetrahydrofolate biosynthesis, GTP => THF (M00126)
- Molybdenum cofactor biosynthesis, GTP => molybdenum cofactor (M00880)
- PreQ1 biosynthesis, GTP => 7-Aminomethyl-7-deazaguanine (M00988)

## Related pathways
- Purine metabolism; Benzoate degradation; Phenylalanine, tyrosine and tryptophan biosynthesis; One carbon pool by folate; Methane metabolism
